Water-water cycle in an organism or community that the file does not name (part 15 of 57)
Subsystem of Model Exported from COBRA Toolbox (emilpaulitz/PCM), a genome-scale metabolic model of an organism or community that the file does not name. It holds 1323 reactions and 61 genes.

reaction | equation | compartment | EC | gene rule | PMID
photosystem II | 2 H2O, water [chloroplast] + 4 H+, proton [chloroplast] + 4 Photon [chloroplast] + 2 Plastoquinone-9 [chloroplast] + 0.00851752 prot_G00277 [chloroplast] + 0.00847227 prot_G00279 [chloroplast] + 0.0043989 prot_G00287 [chloroplast] + 0.00585607 prot_G00307 [chloroplast] + 0.00411388 prot_G00566 [chloroplast] + 0.00354605 prot_G00567 [chloroplast] + 0.0105903 prot_G00714 [chloroplast] + 0.00334461 prot_G00915 [chloroplast] + 0.00747528 prot_G01159 [chloroplast] + 0.0170967 prot_G01589 [chloroplast] + 0.00340117 prot_G01624 [chloroplast] + 0.0118793 prot_G01641 [chloroplast] + 0.00884852 prot_G01678 [chloroplast] + 0.0266649 prot_G01705 [chloroplast] + 0.00342562 prot_P56779 [chloroplast] + 0.00150243 prot_P56781 [chloroplast] + 0.0025454 prot_P56782 [chloroplast] + 0.00239724 prot_P56790 [chloroplast] + 0.00163125 prot_P60129 [chloroplast] + 0.00139477 prot_P61839 [chloroplast] + 0.00161446 prot_P62095 [chloroplast] + 0.00152104 prot_P62100 [chloroplast] + 0.00138054 prot_P62109 [chloroplast] + 0.00172321 prot_P62113 [chloroplast] → O2, oxygen [chloroplast] + 4 H+, proton [thylakoidLumen] + 2 Plastoquinol-9 [chloroplast] | several | 1.10.3.9 | ATTaz_0_CG10050 and ATTaz_0_CG10250 and ATTaz_0_CG10360 and ATTaz_0_CG10570 and ATTaz_0_CG10700 and ATTaz_0_1G15460 and ATTaz_0_1G42060 and ATTaz_0_1G59500 and ATTaz_0_1G70150 and ATTaz_0_2G13910 and ATTaz_0_2G29660 and ATTaz_0_3G30370 and ATTaz_0_3G46400 and ATTaz_0_4G14310 and AtCg00070 and AtCg00080 and AtCg00220 and AtCg00300 and AtCg00550 and AtCg00560 and AtCg00570 and AtCg00580 and AtCg00690 and AtCg00700 | -
photosystem II | 2 H2O, water [chloroplast] + 4 H+, proton [chloroplast] + 4 Photon [chloroplast] + 2 Plastoquinone-9 [chloroplast] + 0.00851752 prot_G00277 [chloroplast] + 0.00847227 prot_G00279 [chloroplast] + 0.0043989 prot_G00287 [chloroplast] + 0.00585607 prot_G00307 [chloroplast] + 0.00411388 prot_G00566 [chloroplast] + 0.00354605 prot_G00567 [chloroplast] + 0.0105903 prot_G00714 [chloroplast] + 0.00334461 prot_G00915 [chloroplast] + 0.00747528 prot_G01159 [chloroplast] + 0.0170967 prot_G01597 [chloroplast] + 0.00340117 prot_G01626 [chloroplast] + 0.0118793 prot_G01641 [chloroplast] + 0.00884852 prot_G01678 [chloroplast] + 0.0266649 prot_G01705 [chloroplast] + 0.00342562 prot_P56779 [chloroplast] + 0.00150243 prot_P56781 [chloroplast] + 0.0025454 prot_P56782 [chloroplast] + 0.00239724 prot_P56790 [chloroplast] + 0.00163125 prot_P60129 [chloroplast] + 0.00139477 prot_P61839 [chloroplast] + 0.00161446 prot_P62095 [chloroplast] + 0.00152104 prot_P62100 [chloroplast] + 0.00138054 prot_P62109 [chloroplast] + 0.00172321 prot_P62113 [chloroplast] → O2, oxygen [chloroplast] + 4 H+, proton [thylakoidLumen] + 2 Plastoquinol-9 [chloroplast] | several | 1.10.3.9 | ATTaz_0_CG10050 and ATTaz_0_CG10250 and ATTaz_0_CG10360 and ATTaz_0_CG10560 and ATTaz_0_CG10710 and ATTaz_0_1G15460 and ATTaz_0_1G42060 and ATTaz_0_1G59500 and ATTaz_0_1G70150 and ATTaz_0_2G13910 and ATTaz_0_2G29660 and ATTaz_0_3G30370 and ATTaz_0_3G46400 and ATTaz_0_4G14310 and AtCg00070 and AtCg00080 and AtCg00220 and AtCg00300 and AtCg00550 and AtCg00560 and AtCg00570 and AtCg00580 and AtCg00690 and AtCg00700 | -
photosystem II | 2 H2O, water [chloroplast] + 4 H+, proton [chloroplast] + 4 Photon [chloroplast] + 2 Plastoquinone-9 [chloroplast] + 0.00851752 prot_G00277 [chloroplast] + 0.00847227 prot_G00279 [chloroplast] + 0.0043989 prot_G00287 [chloroplast] + 0.00585607 prot_G00307 [chloroplast] + 0.00411388 prot_G00566 [chloroplast] + 0.00354605 prot_G00567 [chloroplast] + 0.0105903 prot_G00714 [chloroplast] + 0.00334461 prot_G00915 [chloroplast] + 0.00747528 prot_G01159 [chloroplast] + 0.0170967 prot_G01597 [chloroplast] + 0.00340117 prot_G01624 [chloroplast] + 0.0118793 prot_G01703 [chloroplast] + 0.0266649 prot_G01705 [chloroplast] + 0.0114665 prot_G01724 [chloroplast] + 0.00342562 prot_P56779 [chloroplast] + 0.00150243 prot_P56781 [chloroplast] + 0.0025454 prot_P56782 [chloroplast] + 0.00239724 prot_P56790 [chloroplast] + 0.00163125 prot_P60129 [chloroplast] + 0.00139477 prot_P61839 [chloroplast] + 0.00161446 prot_P62095 [chloroplast] + 0.00152104 prot_P62100 [chloroplast] + 0.00138054 prot_P62109 [chloroplast] + 0.00172321 prot_P62113 [chloroplast] → O2, oxygen [chloroplast] + 4 H+, proton [thylakoidLumen] + 2 Plastoquinol-9 [chloroplast] | several | 1.10.3.9 | ATTaz_0_CG10110 and ATTaz_0_CG10310 and ATTaz_0_CG10360 and ATTaz_0_CG10560 and ATTaz_0_CG10570 and ATTaz_0_1G15460 and ATTaz_0_1G42060 and ATTaz_0_1G59500 and ATTaz_0_1G70150 and ATTaz_0_2G13910 and ATTaz_0_2G29660 and ATTaz_0_3G30370 and ATTaz_0_3G46400 and ATTaz_0_4G14310 and AtCg00070 and AtCg00080 and AtCg00220 and AtCg00300 and AtCg00550 and AtCg00560 and AtCg00570 and AtCg00580 and AtCg00690 and AtCg00700 | -
photosystem II | 2 H2O, water [chloroplast] + 4 H+, proton [chloroplast] + 4 Photon [chloroplast] + 2 Plastoquinone-9 [chloroplast] + 0.00851752 prot_G00277 [chloroplast] + 0.00847227 prot_G00279 [chloroplast] + 0.0043989 prot_G00287 [chloroplast] + 0.00585607 prot_G00307 [chloroplast] + 0.00411388 prot_G00566 [chloroplast] + 0.00354605 prot_G00567 [chloroplast] + 0.0105903 prot_G00714 [chloroplast] + 0.00334461 prot_G00915 [chloroplast] + 0.00747528 prot_G01159 [chloroplast] + 0.0170967 prot_G01597 [chloroplast] + 0.00340117 prot_G01624 [chloroplast] + 0.00884852 prot_G01678 [chloroplast] + 0.0118793 prot_G01703 [chloroplast] + 0.0266649 prot_G01705 [chloroplast] + 0.00342562 prot_P56779 [chloroplast] + 0.00150243 prot_P56781 [chloroplast] + 0.0025454 prot_P56782 [chloroplast] + 0.00239724 prot_P56790 [chloroplast] + 0.00163125 prot_P60129 [chloroplast] + 0.00139477 prot_P61839 [chloroplast] + 0.00161446 prot_P62095 [chloroplast] + 0.00152104 prot_P62100 [chloroplast] + 0.00138054 prot_P62109 [chloroplast] + 0.00172321 prot_P62113 [chloroplast] → O2, oxygen [chloroplast] + 4 H+, proton [thylakoidLumen] + 2 Plastoquinol-9 [chloroplast] | several | 1.10.3.9 | ATTaz_0_CG10110 and ATTaz_0_CG10250 and ATTaz_0_CG10360 and ATTaz_0_CG10560 and ATTaz_0_CG10570 and ATTaz_0_1G15460 and ATTaz_0_1G42060 and ATTaz_0_1G59500 and ATTaz_0_1G70150 and ATTaz_0_2G13910 and ATTaz_0_2G29660 and ATTaz_0_3G30370 and ATTaz_0_3G46400 and ATTaz_0_4G14310 and AtCg00070 and AtCg00080 and AtCg00220 and AtCg00300 and AtCg00550 and AtCg00560 and AtCg00570 and AtCg00580 and AtCg00690 and AtCg00700 | -
photosystem II | 2 H2O, water [chloroplast] + 4 H+, proton [chloroplast] + 4 Photon [chloroplast] + 2 Plastoquinone-9 [chloroplast] + 0.00851752 prot_G00277 [chloroplast] + 0.00847227 prot_G00279 [chloroplast] + 0.0043989 prot_G00287 [chloroplast] + 0.00585607 prot_G00307 [chloroplast] + 0.00411388 prot_G00566 [chloroplast] + 0.00354605 prot_G00567 [chloroplast] + 0.0105903 prot_G00714 [chloroplast] + 0.00334461 prot_G00915 [chloroplast] + 0.00747528 prot_G01159 [chloroplast] + 0.0170967 prot_G01597 [chloroplast] + 0.00340117 prot_G01624 [chloroplast] + 0.0118793 prot_G01641 [chloroplast] + 0.0266649 prot_G01705 [chloroplast] + 0.0114665 prot_G01724 [chloroplast] + 0.00342562 prot_P56779 [chloroplast] + 0.00150243 prot_P56781 [chloroplast] + 0.0025454 prot_P56782 [chloroplast] + 0.00239724 prot_P56790 [chloroplast] + 0.00163125 prot_P60129 [chloroplast] + 0.00139477 prot_P61839 [chloroplast] + 0.00161446 prot_P62095 [chloroplast] + 0.00152104 prot_P62100 [chloroplast] + 0.00138054 prot_P62109 [chloroplast] + 0.00172321 prot_P62113 [chloroplast] → O2, oxygen [chloroplast] + 4 H+, proton [thylakoidLumen] + 2 Plastoquinol-9 [chloroplast] | several | 1.10.3.9 | ATTaz_0_CG10050 and ATTaz_0_CG10310 and ATTaz_0_CG10360 and ATTaz_0_CG10560 and ATTaz_0_CG10570 and ATTaz_0_1G15460 and ATTaz_0_1G42060 and ATTaz_0_1G59500 and ATTaz_0_1G70150 and ATTaz_0_2G13910 and ATTaz_0_2G29660 and ATTaz_0_3G30370 and ATTaz_0_3G46400 and ATTaz_0_4G14310 and AtCg00070 and AtCg00080 and AtCg00220 and AtCg00300 and AtCg00550 and AtCg00560 and AtCg00570 and AtCg00580 and AtCg00690 and AtCg00700 | -
photosystem II | 2 H2O, water [chloroplast] + 4 H+, proton [chloroplast] + 4 Photon [chloroplast] + 2 Plastoquinone-9 [chloroplast] + 0.00851752 prot_G00277 [chloroplast] + 0.00847227 prot_G00279 [chloroplast] + 0.0043989 prot_G00287 [chloroplast] + 0.00585607 prot_G00307 [chloroplast] + 0.00411388 prot_G00566 [chloroplast] + 0.00354605 prot_G00567 [chloroplast] + 0.0105903 prot_G00714 [chloroplast] + 0.00334461 prot_G00915 [chloroplast] + 0.00747528 prot_G01159 [chloroplast] + 0.0170967 prot_G01597 [chloroplast] + 0.00340117 prot_G01624 [chloroplast] + 0.0118793 prot_G01641 [chloroplast] + 0.00884852 prot_G01678 [chloroplast] + 0.0266649 prot_G01705 [chloroplast] + 0.00342562 prot_P56779 [chloroplast] + 0.00150243 prot_P56781 [chloroplast] + 0.0025454 prot_P56782 [chloroplast] + 0.00239724 prot_P56790 [chloroplast] + 0.00163125 prot_P60129 [chloroplast] + 0.00139477 prot_P61839 [chloroplast] + 0.00161446 prot_P62095 [chloroplast] + 0.00152104 prot_P62100 [chloroplast] + 0.00138054 prot_P62109 [chloroplast] + 0.00172321 prot_P62113 [chloroplast] → O2, oxygen [chloroplast] + 4 H+, proton [thylakoidLumen] + 2 Plastoquinol-9 [chloroplast] | several | 1.10.3.9 | ATTaz_0_CG10050 and ATTaz_0_CG10250 and ATTaz_0_CG10360 and ATTaz_0_CG10560 and ATTaz_0_CG10570 and ATTaz_0_1G15460 and ATTaz_0_1G42060 and ATTaz_0_1G59500 and ATTaz_0_1G70150 and ATTaz_0_2G13910 and ATTaz_0_2G29660 and ATTaz_0_3G30370 and ATTaz_0_3G46400 and ATTaz_0_4G14310 and AtCg00070 and AtCg00080 and AtCg00220 and AtCg00300 and AtCg00550 and AtCg00560 and AtCg00570 and AtCg00580 and AtCg00690 and AtCg00700 | -
photosystem II | 2 H2O, water [chloroplast] + 4 H+, proton [chloroplast] + 4 Photon [chloroplast] + 2 Plastoquinone-9 [chloroplast] + 0.00847227 prot_G00279 [chloroplast] + 0.0043989 prot_G00287 [chloroplast] + 0.00585607 prot_G00307 [chloroplast] + 0.00411388 prot_G00566 [chloroplast] + 0.00354605 prot_G00567 [chloroplast] + 0.00863284 prot_G00585 [chloroplast] + 0.00334461 prot_G00915 [chloroplast] + 0.00721216 prot_G01119 [chloroplast] + 0.0106272 prot_G01304 [chloroplast] + 0.0170967 prot_G01597 [chloroplast] + 0.0118793 prot_G01641 [chloroplast] + 0.00884852 prot_G01678 [chloroplast] + 0.00340117 prot_G01683 [chloroplast] + 0.0266649 prot_G01705 [chloroplast] + 0.00342562 prot_P56779 [chloroplast] + 0.00150243 prot_P56781 [chloroplast] + 0.0025454 prot_P56782 [chloroplast] + 0.00239724 prot_P56790 [chloroplast] + 0.00163125 prot_P60129 [chloroplast] + 0.00139477 prot_P61839 [chloroplast] + 0.00161446 prot_P62095 [chloroplast] + 0.00152104 prot_P62100 [chloroplast] + 0.00138054 prot_P62109 [chloroplast] + 0.00172321 prot_P62113 [chloroplast] → O2, oxygen [chloroplast] + 4 H+, proton [thylakoidLumen] + 2 Plastoquinol-9 [chloroplast] | several | 1.10.3.9 | ATTaz_0_CG10050 and ATTaz_0_CG10250 and ATTaz_0_CG10360 and ATTaz_0_CG10560 and ATTaz_0_CG11000 and ATTaz_0_1G42060 and ATTaz_0_1G59500 and ATTaz_0_1G70150 and ATTaz_0_2G13910 and ATTaz_0_2G29660 and ATTaz_0_2G29860 and ATTaz_0_3G30370 and ATTaz_0_4G28460 and ATTaz_0_5G64940 and AtCg00070 and AtCg00080 and AtCg00220 and AtCg00300 and AtCg00550 and AtCg00560 and AtCg00570 and AtCg00580 and AtCg00690 and AtCg00700 | -
photosystem II | 2 H2O, water [chloroplast] + 4 H+, proton [chloroplast] + 4 Photon [chloroplast] + 2 Plastoquinone-9 [chloroplast] + 0.00847227 prot_G00279 [chloroplast] + 0.0043989 prot_G00287 [chloroplast] + 0.00585607 prot_G00307 [chloroplast] + 0.00411388 prot_G00566 [chloroplast] + 0.00354605 prot_G00567 [chloroplast] + 0.00863284 prot_G00585 [chloroplast] + 0.00334461 prot_G00915 [chloroplast] + 0.00721216 prot_G01119 [chloroplast] + 0.0106272 prot_G01304 [chloroplast] + 0.00340117 prot_G01583 [chloroplast] + 0.0118793 prot_G01643 [chloroplast] + 0.0266649 prot_G01705 [chloroplast] + 0.0170967 prot_G01706 [chloroplast] + 0.0114665 prot_G01724 [chloroplast] + 0.00342562 prot_P56779 [chloroplast] + 0.00150243 prot_P56781 [chloroplast] + 0.0025454 prot_P56782 [chloroplast] + 0.00239724 prot_P56790 [chloroplast] + 0.00163125 prot_P60129 [chloroplast] + 0.00139477 prot_P61839 [chloroplast] + 0.00161446 prot_P62095 [chloroplast] + 0.00152104 prot_P62100 [chloroplast] + 0.00138054 prot_P62109 [chloroplast] + 0.00172321 prot_P62113 [chloroplast] → O2, oxygen [chloroplast] + 4 H+, proton [thylakoidLumen] + 2 Plastoquinol-9 [chloroplast] | several | 1.10.3.9 | ATTaz_0_CG10310 and ATTaz_0_CG10360 and ATTaz_0_CG10990 and ATTaz_0_CG11080 and ATTaz_0_CG11200 and ATTaz_0_1G42060 and ATTaz_0_1G59500 and ATTaz_0_1G70150 and ATTaz_0_2G13910 and ATTaz_0_2G29660 and ATTaz_0_2G29860 and ATTaz_0_3G30370 and ATTaz_0_4G28460 and ATTaz_0_5G64940 and AtCg00070 and AtCg00080 and AtCg00220 and AtCg00300 and AtCg00550 and AtCg00560 and AtCg00570 and AtCg00580 and AtCg00690 and AtCg00700 | -
photosystem II | 2 H2O, water [chloroplast] + 4 H+, proton [chloroplast] + 4 Photon [chloroplast] + 2 Plastoquinone-9 [chloroplast] + 0.00847227 prot_G00279 [chloroplast] + 0.0043989 prot_G00287 [chloroplast] + 0.00585607 prot_G00307 [chloroplast] + 0.00411388 prot_G00566 [chloroplast] + 0.00354605 prot_G00567 [chloroplast] + 0.00863284 prot_G00585 [chloroplast] + 0.00334461 prot_G00915 [chloroplast] + 0.00721216 prot_G01119 [chloroplast] + 0.0106272 prot_G01304 [chloroplast] + 0.0170967 prot_G01589 [chloroplast] + 0.00340117 prot_G01626 [chloroplast] + 0.011025 prot_G01648 [chloroplast] + 0.00884852 prot_G01678 [chloroplast] + 0.0266649 prot_G01705 [chloroplast] + 0.00342562 prot_P56779 [chloroplast] + 0.00150243 prot_P56781 [chloroplast] + 0.0025454 prot_P56782 [chloroplast] + 0.00239724 prot_P56790 [chloroplast] + 0.00163125 prot_P60129 [chloroplast] + 0.00139477 prot_P61839 [chloroplast] + 0.00161446 prot_P62095 [chloroplast] + 0.00152104 prot_P62100 [chloroplast] + 0.00138054 prot_P62109 [chloroplast] + 0.00172321 prot_P62113 [chloroplast] → O2, oxygen [chloroplast] + 4 H+, proton [thylakoidLumen] + 2 Plastoquinol-9 [chloroplast] | several | 1.10.3.9 | ATTaz_0_CG10190 and ATTaz_0_CG10250 and ATTaz_0_CG10360 and ATTaz_0_CG10700 and ATTaz_0_CG10710 and ATTaz_0_1G42060 and ATTaz_0_1G59500 and ATTaz_0_1G70150 and ATTaz_0_2G13910 and ATTaz_0_2G29660 and ATTaz_0_2G29860 and ATTaz_0_3G30370 and ATTaz_0_4G28460 and ATTaz_0_5G64940 and AtCg00070 and AtCg00080 and AtCg00220 and AtCg00300 and AtCg00550 and AtCg00560 and AtCg00570 and AtCg00580 and AtCg00690 and AtCg00700 | -
photosystem II | 2 H2O, water [chloroplast] + 4 H+, proton [chloroplast] + 4 Photon [chloroplast] + 2 Plastoquinone-9 [chloroplast] + 0.00847227 prot_G00279 [chloroplast] + 0.0043989 prot_G00287 [chloroplast] + 0.00585607 prot_G00307 [chloroplast] + 0.00411388 prot_G00566 [chloroplast] + 0.00354605 prot_G00567 [chloroplast] + 0.00863284 prot_G00585 [chloroplast] + 0.00334461 prot_G00915 [chloroplast] + 0.00721216 prot_G01119 [chloroplast] + 0.0106272 prot_G01304 [chloroplast] + 0.00340117 prot_G01626 [chloroplast] + 0.0118793 prot_G01643 [chloroplast] + 0.0266649 prot_G01705 [chloroplast] + 0.0170967 prot_G01706 [chloroplast] + 0.0114665 prot_G01724 [chloroplast] + 0.00342562 prot_P56779 [chloroplast] + 0.00150243 prot_P56781 [chloroplast] + 0.0025454 prot_P56782 [chloroplast] + 0.00239724 prot_P56790 [chloroplast] + 0.00163125 prot_P60129 [chloroplast] + 0.00139477 prot_P61839 [chloroplast] + 0.00161446 prot_P62095 [chloroplast] + 0.00152104 prot_P62100 [chloroplast] + 0.00138054 prot_P62109 [chloroplast] + 0.00172321 prot_P62113 [chloroplast] → O2, oxygen [chloroplast] + 4 H+, proton [thylakoidLumen] + 2 Plastoquinol-9 [chloroplast] | several | 1.10.3.9 | ATTaz_0_CG10310 and ATTaz_0_CG10360 and ATTaz_0_CG10710 and ATTaz_0_CG10990 and ATTaz_0_CG11200 and ATTaz_0_1G42060 and ATTaz_0_1G59500 and ATTaz_0_1G70150 and ATTaz_0_2G13910 and ATTaz_0_2G29660 and ATTaz_0_2G29860 and ATTaz_0_3G30370 and ATTaz_0_4G28460 and ATTaz_0_5G64940 and AtCg00070 and AtCg00080 and AtCg00220 and AtCg00300 and AtCg00550 and AtCg00560 and AtCg00570 and AtCg00580 and AtCg00690 and AtCg00700 | -
photosystem II | 2 H2O, water [chloroplast] + 4 H+, proton [chloroplast] + 4 Photon [chloroplast] + 2 Plastoquinone-9 [chloroplast] + 0.00847227 prot_G00279 [chloroplast] + 0.0043989 prot_G00287 [chloroplast] + 0.00585607 prot_G00307 [chloroplast] + 0.00411388 prot_G00566 [chloroplast] + 0.00354605 prot_G00567 [chloroplast] + 0.00863284 prot_G00585 [chloroplast] + 0.00334461 prot_G00915 [chloroplast] + 0.00721216 prot_G01119 [chloroplast] + 0.0106272 prot_G01304 [chloroplast] + 0.0170967 prot_G01604 [chloroplast] + 0.00340117 prot_G01624 [chloroplast] + 0.0118793 prot_G01703 [chloroplast] + 0.0266649 prot_G01705 [chloroplast] + 0.0114665 prot_G01724 [chloroplast] + 0.00342562 prot_P56779 [chloroplast] + 0.00150243 prot_P56781 [chloroplast] + 0.0025454 prot_P56782 [chloroplast] + 0.00239724 prot_P56790 [chloroplast] + 0.00163125 prot_P60129 [chloroplast] + 0.00139477 prot_P61839 [chloroplast] + 0.00161446 prot_P62095 [chloroplast] + 0.00152104 prot_P62100 [chloroplast] + 0.00138054 prot_P62109 [chloroplast] + 0.00172321 prot_P62113 [chloroplast] → O2, oxygen [chloroplast] + 4 H+, proton [thylakoidLumen] + 2 Plastoquinol-9 [chloroplast] | several | 1.10.3.9 | ATTaz_0_CG10110 and ATTaz_0_CG10310 and ATTaz_0_CG10360 and ATTaz_0_CG10570 and ATTaz_0_CG10850 and ATTaz_0_1G42060 and ATTaz_0_1G59500 and ATTaz_0_1G70150 and ATTaz_0_2G13910 and ATTaz_0_2G29660 and ATTaz_0_2G29860 and ATTaz_0_3G30370 and ATTaz_0_4G28460 and ATTaz_0_5G64940 and AtCg00070 and AtCg00080 and AtCg00220 and AtCg00300 and AtCg00550 and AtCg00560 and AtCg00570 and AtCg00580 and AtCg00690 and AtCg00700 | -
photosystem II | 2 H2O, water [chloroplast] + 4 H+, proton [chloroplast] + 4 Photon [chloroplast] + 2 Plastoquinone-9 [chloroplast] + 0.00847227 prot_G00279 [chloroplast] + 0.0043989 prot_G00287 [chloroplast] + 0.00585607 prot_G00307 [chloroplast] + 0.00411388 prot_G00566 [chloroplast] + 0.00354605 prot_G00567 [chloroplast] + 0.00863284 prot_G00585 [chloroplast] + 0.00334461 prot_G00915 [chloroplast] + 0.00721216 prot_G01119 [chloroplast] + 0.0106272 prot_G01304 [chloroplast] + 0.0170967 prot_G01597 [chloroplast] + 0.00340117 prot_G01676 [chloroplast] + 0.0118793 prot_G01703 [chloroplast] + 0.0266649 prot_G01705 [chloroplast] + 0.0114665 prot_G01724 [chloroplast] + 0.00342562 prot_P56779 [chloroplast] + 0.00150243 prot_P56781 [chloroplast] + 0.0025454 prot_P56782 [chloroplast] + 0.00239724 prot_P56790 [chloroplast] + 0.00163125 prot_P60129 [chloroplast] + 0.00139477 prot_P61839 [chloroplast] + 0.00161446 prot_P62095 [chloroplast] + 0.00152104 prot_P62100 [chloroplast] + 0.00138054 prot_P62109 [chloroplast] + 0.00172321 prot_P62113 [chloroplast] → O2, oxygen [chloroplast] + 4 H+, proton [thylakoidLumen] + 2 Plastoquinol-9 [chloroplast] | several | 1.10.3.9 | ATTaz_0_CG10110 and ATTaz_0_CG10310 and ATTaz_0_CG10360 and ATTaz_0_CG10560 and ATTaz_0_CG10860 and ATTaz_0_1G42060 and ATTaz_0_1G59500 and ATTaz_0_1G70150 and ATTaz_0_2G13910 and ATTaz_0_2G29660 and ATTaz_0_2G29860 and ATTaz_0_3G30370 and ATTaz_0_4G28460 and ATTaz_0_5G64940 and AtCg00070 and AtCg00080 and AtCg00220 and AtCg00300 and AtCg00550 and AtCg00560 and AtCg00570 and AtCg00580 and AtCg00690 and AtCg00700 | -
photosystem II | 2 H2O, water [chloroplast] + 4 H+, proton [chloroplast] + 4 Photon [chloroplast] + 2 Plastoquinone-9 [chloroplast] + 0.00847227 prot_G00279 [chloroplast] + 0.0043989 prot_G00287 [chloroplast] + 0.00585607 prot_G00307 [chloroplast] + 0.00411388 prot_G00566 [chloroplast] + 0.00354605 prot_G00567 [chloroplast] + 0.00863284 prot_G00585 [chloroplast] + 0.00334461 prot_G00915 [chloroplast] + 0.00721216 prot_G01119 [chloroplast] + 0.0106272 prot_G01304 [chloroplast] + 0.0170967 prot_G01589 [chloroplast] + 0.00340117 prot_G01626 [chloroplast] + 0.0118793 prot_G01703 [chloroplast] + 0.0266649 prot_G01705 [chloroplast] + 0.0114665 prot_G01724 [chloroplast] + 0.00342562 prot_P56779 [chloroplast] + 0.00150243 prot_P56781 [chloroplast] + 0.0025454 prot_P56782 [chloroplast] + 0.00239724 prot_P56790 [chloroplast] + 0.00163125 prot_P60129 [chloroplast] + 0.00139477 prot_P61839 [chloroplast] + 0.00161446 prot_P62095 [chloroplast] + 0.00152104 prot_P62100 [chloroplast] + 0.00138054 prot_P62109 [chloroplast] + 0.00172321 prot_P62113 [chloroplast] → O2, oxygen [chloroplast] + 4 H+, proton [thylakoidLumen] + 2 Plastoquinol-9 [chloroplast] | several | 1.10.3.9 | ATTaz_0_CG10110 and ATTaz_0_CG10310 and ATTaz_0_CG10360 and ATTaz_0_CG10700 and ATTaz_0_CG10710 and ATTaz_0_1G42060 and ATTaz_0_1G59500 and ATTaz_0_1G70150 and ATTaz_0_2G13910 and ATTaz_0_2G29660 and ATTaz_0_2G29860 and ATTaz_0_3G30370 and ATTaz_0_4G28460 and ATTaz_0_5G64940 and AtCg00070 and AtCg00080 and AtCg00220 and AtCg00300 and AtCg00550 and AtCg00560 and AtCg00570 and AtCg00580 and AtCg00690 and AtCg00700 | -
photosystem II | 2 H2O, water [chloroplast] + 4 H+, proton [chloroplast] + 4 Photon [chloroplast] + 2 Plastoquinone-9 [chloroplast] + 0.00847227 prot_G00279 [chloroplast] + 0.0043989 prot_G00287 [chloroplast] + 0.00585607 prot_G00307 [chloroplast] + 0.00411388 prot_G00566 [chloroplast] + 0.00354605 prot_G00567 [chloroplast] + 0.00863284 prot_G00585 [chloroplast] + 0.00334461 prot_G00915 [chloroplast] + 0.00721216 prot_G01119 [chloroplast] + 0.0106272 prot_G01304 [chloroplast] + 0.0170967 prot_G01604 [chloroplast] + 0.00340117 prot_G01624 [chloroplast] + 0.00884852 prot_G01678 [chloroplast] + 0.0118793 prot_G01703 [chloroplast] + 0.0266649 prot_G01705 [chloroplast] + 0.00342562 prot_P56779 [chloroplast] + 0.00150243 prot_P56781 [chloroplast] + 0.0025454 prot_P56782 [chloroplast] + 0.00239724 prot_P56790 [chloroplast] + 0.00163125 prot_P60129 [chloroplast] + 0.00139477 prot_P61839 [chloroplast] + 0.00161446 prot_P62095 [chloroplast] + 0.00152104 prot_P62100 [chloroplast] + 0.00138054 prot_P62109 [chloroplast] + 0.00172321 prot_P62113 [chloroplast] → O2, oxygen [chloroplast] + 4 H+, proton [thylakoidLumen] + 2 Plastoquinol-9 [chloroplast] | several | 1.10.3.9 | ATTaz_0_CG10110 and ATTaz_0_CG10250 and ATTaz_0_CG10360 and ATTaz_0_CG10570 and ATTaz_0_CG10850 and ATTaz_0_1G42060 and ATTaz_0_1G59500 and ATTaz_0_1G70150 and ATTaz_0_2G13910 and ATTaz_0_2G29660 and ATTaz_0_2G29860 and ATTaz_0_3G30370 and ATTaz_0_4G28460 and ATTaz_0_5G64940 and AtCg00070 and AtCg00080 and AtCg00220 and AtCg00300 and AtCg00550 and AtCg00560 and AtCg00570 and AtCg00580 and AtCg00690 and AtCg00700 | -
photosystem II | 2 H2O, water [chloroplast] + 4 H+, proton [chloroplast] + 4 Photon [chloroplast] + 2 Plastoquinone-9 [chloroplast] + 0.00847227 prot_G00279 [chloroplast] + 0.0043989 prot_G00287 [chloroplast] + 0.00585607 prot_G00307 [chloroplast] + 0.00411388 prot_G00566 [chloroplast] + 0.00354605 prot_G00567 [chloroplast] + 0.00863284 prot_G00585 [chloroplast] + 0.00334461 prot_G00915 [chloroplast] + 0.00721216 prot_G01119 [chloroplast] + 0.0106272 prot_G01304 [chloroplast] + 0.0170967 prot_G01597 [chloroplast] + 0.00340117 prot_G01676 [chloroplast] + 0.00884852 prot_G01678 [chloroplast] + 0.0118793 prot_G01703 [chloroplast] + 0.0266649 prot_G01705 [chloroplast] + 0.00342562 prot_P56779 [chloroplast] + 0.00150243 prot_P56781 [chloroplast] + 0.0025454 prot_P56782 [chloroplast] + 0.00239724 prot_P56790 [chloroplast] + 0.00163125 prot_P60129 [chloroplast] + 0.00139477 prot_P61839 [chloroplast] + 0.00161446 prot_P62095 [chloroplast] + 0.00152104 prot_P62100 [chloroplast] + 0.00138054 prot_P62109 [chloroplast] + 0.00172321 prot_P62113 [chloroplast] → O2, oxygen [chloroplast] + 4 H+, proton [thylakoidLumen] + 2 Plastoquinol-9 [chloroplast] | several | 1.10.3.9 | ATTaz_0_CG10110 and ATTaz_0_CG10250 and ATTaz_0_CG10360 and ATTaz_0_CG10560 and ATTaz_0_CG10860 and ATTaz_0_1G42060 and ATTaz_0_1G59500 and ATTaz_0_1G70150 and ATTaz_0_2G13910 and ATTaz_0_2G29660 and ATTaz_0_2G29860 and ATTaz_0_3G30370 and ATTaz_0_4G28460 and ATTaz_0_5G64940 and AtCg00070 and AtCg00080 and AtCg00220 and AtCg00300 and AtCg00550 and AtCg00560 and AtCg00570 and AtCg00580 and AtCg00690 and AtCg00700 | -
photosystem II | 2 H2O, water [chloroplast] + 4 H+, proton [chloroplast] + 4 Photon [chloroplast] + 2 Plastoquinone-9 [chloroplast] + 0.00847227 prot_G00279 [chloroplast] + 0.0043989 prot_G00287 [chloroplast] + 0.00585607 prot_G00307 [chloroplast] + 0.00411388 prot_G00566 [chloroplast] + 0.00354605 prot_G00567 [chloroplast] + 0.00863284 prot_G00585 [chloroplast] + 0.00334461 prot_G00915 [chloroplast] + 0.00721216 prot_G01119 [chloroplast] + 0.0106272 prot_G01304 [chloroplast] + 0.0170967 prot_G01604 [chloroplast] + 0.00340117 prot_G01624 [chloroplast] + 0.0118793 prot_G01641 [chloroplast] + 0.0266649 prot_G01705 [chloroplast] + 0.0114665 prot_G01724 [chloroplast] + 0.00342562 prot_P56779 [chloroplast] + 0.00150243 prot_P56781 [chloroplast] + 0.0025454 prot_P56782 [chloroplast] + 0.00239724 prot_P56790 [chloroplast] + 0.00163125 prot_P60129 [chloroplast] + 0.00139477 prot_P61839 [chloroplast] + 0.00161446 prot_P62095 [chloroplast] + 0.00152104 prot_P62100 [chloroplast] + 0.00138054 prot_P62109 [chloroplast] + 0.00172321 prot_P62113 [chloroplast] → O2, oxygen [chloroplast] + 4 H+, proton [thylakoidLumen] + 2 Plastoquinol-9 [chloroplast] | several | 1.10.3.9 | ATTaz_0_CG10050 and ATTaz_0_CG10310 and ATTaz_0_CG10360 and ATTaz_0_CG10570 and ATTaz_0_CG10850 and ATTaz_0_1G42060 and ATTaz_0_1G59500 and ATTaz_0_1G70150 and ATTaz_0_2G13910 and ATTaz_0_2G29660 and ATTaz_0_2G29860 and ATTaz_0_3G30370 and ATTaz_0_4G28460 and ATTaz_0_5G64940 and AtCg00070 and AtCg00080 and AtCg00220 and AtCg00300 and AtCg00550 and AtCg00560 and AtCg00570 and AtCg00580 and AtCg00690 and AtCg00700 | -
photosystem II | 2 H2O, water [chloroplast] + 4 H+, proton [chloroplast] + 4 Photon [chloroplast] + 2 Plastoquinone-9 [chloroplast] + 0.00847227 prot_G00279 [chloroplast] + 0.0043989 prot_G00287 [chloroplast] + 0.00585607 prot_G00307 [chloroplast] + 0.00411388 prot_G00566 [chloroplast] + 0.00354605 prot_G00567 [chloroplast] + 0.00863284 prot_G00585 [chloroplast] + 0.00334461 prot_G00915 [chloroplast] + 0.00721216 prot_G01119 [chloroplast] + 0.0106272 prot_G01304 [chloroplast] + 0.0170967 prot_G01597 [chloroplast] + 0.0118793 prot_G01641 [chloroplast] + 0.00340117 prot_G01676 [chloroplast] + 0.0266649 prot_G01705 [chloroplast] + 0.0114665 prot_G01724 [chloroplast] + 0.00342562 prot_P56779 [chloroplast] + 0.00150243 prot_P56781 [chloroplast] + 0.0025454 prot_P56782 [chloroplast] + 0.00239724 prot_P56790 [chloroplast] + 0.00163125 prot_P60129 [chloroplast] + 0.00139477 prot_P61839 [chloroplast] + 0.00161446 prot_P62095 [chloroplast] + 0.00152104 prot_P62100 [chloroplast] + 0.00138054 prot_P62109 [chloroplast] + 0.00172321 prot_P62113 [chloroplast] → O2, oxygen [chloroplast] + 4 H+, proton [thylakoidLumen] + 2 Plastoquinol-9 [chloroplast] | several | 1.10.3.9 | ATTaz_0_CG10050 and ATTaz_0_CG10310 and ATTaz_0_CG10360 and ATTaz_0_CG10560 and ATTaz_0_CG10860 and ATTaz_0_1G42060 and ATTaz_0_1G59500 and ATTaz_0_1G70150 and ATTaz_0_2G13910 and ATTaz_0_2G29660 and ATTaz_0_2G29860 and ATTaz_0_3G30370 and ATTaz_0_4G28460 and ATTaz_0_5G64940 and AtCg00070 and AtCg00080 and AtCg00220 and AtCg00300 and AtCg00550 and AtCg00560 and AtCg00570 and AtCg00580 and AtCg00690 and AtCg00700 | -
photosystem II | 2 H2O, water [chloroplast] + 4 H+, proton [chloroplast] + 4 Photon [chloroplast] + 2 Plastoquinone-9 [chloroplast] + 0.00847227 prot_G00279 [chloroplast] + 0.0043989 prot_G00287 [chloroplast] + 0.00585607 prot_G00307 [chloroplast] + 0.00411388 prot_G00566 [chloroplast] + 0.00354605 prot_G00567 [chloroplast] + 0.00863284 prot_G00585 [chloroplast] + 0.00334461 prot_G00915 [chloroplast] + 0.00721216 prot_G01119 [chloroplast] + 0.0106272 prot_G01304 [chloroplast] + 0.0170967 prot_G01589 [chloroplast] + 0.00340117 prot_G01624 [chloroplast] + 0.011025 prot_G01648 [chloroplast] + 0.0266649 prot_G01705 [chloroplast] + 0.0114665 prot_G01724 [chloroplast] + 0.00342562 prot_P56779 [chloroplast] + 0.00150243 prot_P56781 [chloroplast] + 0.0025454 prot_P56782 [chloroplast] + 0.00239724 prot_P56790 [chloroplast] + 0.00163125 prot_P60129 [chloroplast] + 0.00139477 prot_P61839 [chloroplast] + 0.00161446 prot_P62095 [chloroplast] + 0.00152104 prot_P62100 [chloroplast] + 0.00138054 prot_P62109 [chloroplast] + 0.00172321 prot_P62113 [chloroplast] → O2, oxygen [chloroplast] + 4 H+, proton [thylakoidLumen] + 2 Plastoquinol-9 [chloroplast] | several | 1.10.3.9 | ATTaz_0_CG10190 and ATTaz_0_CG10310 and ATTaz_0_CG10360 and ATTaz_0_CG10570 and ATTaz_0_CG10700 and ATTaz_0_1G42060 and ATTaz_0_1G59500 and ATTaz_0_1G70150 and ATTaz_0_2G13910 and ATTaz_0_2G29660 and ATTaz_0_2G29860 and ATTaz_0_3G30370 and ATTaz_0_4G28460 and ATTaz_0_5G64940 and AtCg00070 and AtCg00080 and AtCg00220 and AtCg00300 and AtCg00550 and AtCg00560 and AtCg00570 and AtCg00580 and AtCg00690 and AtCg00700 | -
photosystem II | 2 H2O, water [chloroplast] + 4 H+, proton [chloroplast] + 4 Photon [chloroplast] + 2 Plastoquinone-9 [chloroplast] + 0.00847227 prot_G00279 [chloroplast] + 0.0043989 prot_G00287 [chloroplast] + 0.00585607 prot_G00307 [chloroplast] + 0.00411388 prot_G00566 [chloroplast] + 0.00354605 prot_G00567 [chloroplast] + 0.00863284 prot_G00585 [chloroplast] + 0.00334461 prot_G00915 [chloroplast] + 0.00721216 prot_G01119 [chloroplast] + 0.0106272 prot_G01304 [chloroplast] + 0.0170967 prot_G01597 [chloroplast] + 0.00340117 prot_G01626 [chloroplast] + 0.011025 prot_G01648 [chloroplast] + 0.0266649 prot_G01705 [chloroplast] + 0.0114665 prot_G01724 [chloroplast] + 0.00342562 prot_P56779 [chloroplast] + 0.00150243 prot_P56781 [chloroplast] + 0.0025454 prot_P56782 [chloroplast] + 0.00239724 prot_P56790 [chloroplast] + 0.00163125 prot_P60129 [chloroplast] + 0.00139477 prot_P61839 [chloroplast] + 0.00161446 prot_P62095 [chloroplast] + 0.00152104 prot_P62100 [chloroplast] + 0.00138054 prot_P62109 [chloroplast] + 0.00172321 prot_P62113 [chloroplast] → O2, oxygen [chloroplast] + 4 H+, proton [thylakoidLumen] + 2 Plastoquinol-9 [chloroplast] | several | 1.10.3.9 | ATTaz_0_CG10190 and ATTaz_0_CG10310 and ATTaz_0_CG10360 and ATTaz_0_CG10560 and ATTaz_0_CG10710 and ATTaz_0_1G42060 and ATTaz_0_1G59500 and ATTaz_0_1G70150 and ATTaz_0_2G13910 and ATTaz_0_2G29660 and ATTaz_0_2G29860 and ATTaz_0_3G30370 and ATTaz_0_4G28460 and ATTaz_0_5G64940 and AtCg00070 and AtCg00080 and AtCg00220 and AtCg00300 and AtCg00550 and AtCg00560 and AtCg00570 and AtCg00580 and AtCg00690 and AtCg00700 | -
photosystem II | 2 H2O, water [chloroplast] + 4 H+, proton [chloroplast] + 4 Photon [chloroplast] + 2 Plastoquinone-9 [chloroplast] + 0.00847227 prot_G00279 [chloroplast] + 0.0043989 prot_G00287 [chloroplast] + 0.00585607 prot_G00307 [chloroplast] + 0.00411388 prot_G00566 [chloroplast] + 0.00354605 prot_G00567 [chloroplast] + 0.00863284 prot_G00585 [chloroplast] + 0.00334461 prot_G00915 [chloroplast] + 0.00721216 prot_G01119 [chloroplast] + 0.0106272 prot_G01304 [chloroplast] + 0.0170967 prot_G01589 [chloroplast] + 0.00340117 prot_G01626 [chloroplast] + 0.00884852 prot_G01678 [chloroplast] + 0.0118793 prot_G01703 [chloroplast] + 0.0266649 prot_G01705 [chloroplast] + 0.00342562 prot_P56779 [chloroplast] + 0.00150243 prot_P56781 [chloroplast] + 0.0025454 prot_P56782 [chloroplast] + 0.00239724 prot_P56790 [chloroplast] + 0.00163125 prot_P60129 [chloroplast] + 0.00139477 prot_P61839 [chloroplast] + 0.00161446 prot_P62095 [chloroplast] + 0.00152104 prot_P62100 [chloroplast] + 0.00138054 prot_P62109 [chloroplast] + 0.00172321 prot_P62113 [chloroplast] → O2, oxygen [chloroplast] + 4 H+, proton [thylakoidLumen] + 2 Plastoquinol-9 [chloroplast] | several | 1.10.3.9 | ATTaz_0_CG10110 and ATTaz_0_CG10250 and ATTaz_0_CG10360 and ATTaz_0_CG10700 and ATTaz_0_CG10710 and ATTaz_0_1G42060 and ATTaz_0_1G59500 and ATTaz_0_1G70150 and ATTaz_0_2G13910 and ATTaz_0_2G29660 and ATTaz_0_2G29860 and ATTaz_0_3G30370 and ATTaz_0_4G28460 and ATTaz_0_5G64940 and AtCg00070 and AtCg00080 and AtCg00220 and AtCg00300 and AtCg00550 and AtCg00560 and AtCg00570 and AtCg00580 and AtCg00690 and AtCg00700 | -
photosystem II | 2 H2O, water [chloroplast] + 4 H+, proton [chloroplast] + 4 Photon [chloroplast] + 2 Plastoquinone-9 [chloroplast] + 0.00847227 prot_G00279 [chloroplast] + 0.0043989 prot_G00287 [chloroplast] + 0.00585607 prot_G00307 [chloroplast] + 0.00411388 prot_G00566 [chloroplast] + 0.00354605 prot_G00567 [chloroplast] + 0.00863284 prot_G00585 [chloroplast] + 0.00334461 prot_G00915 [chloroplast] + 0.00721216 prot_G01119 [chloroplast] + 0.0106272 prot_G01304 [chloroplast] + 0.0170967 prot_G01589 [chloroplast] + 0.0118793 prot_G01643 [chloroplast] + 0.00340117 prot_G01683 [chloroplast] + 0.0266649 prot_G01705 [chloroplast] + 0.0114665 prot_G01724 [chloroplast] + 0.00342562 prot_P56779 [chloroplast] + 0.00150243 prot_P56781 [chloroplast] + 0.0025454 prot_P56782 [chloroplast] + 0.00239724 prot_P56790 [chloroplast] + 0.00163125 prot_P60129 [chloroplast] + 0.00139477 prot_P61839 [chloroplast] + 0.00161446 prot_P62095 [chloroplast] + 0.00152104 prot_P62100 [chloroplast] + 0.00138054 prot_P62109 [chloroplast] + 0.00172321 prot_P62113 [chloroplast] → O2, oxygen [chloroplast] + 4 H+, proton [thylakoidLumen] + 2 Plastoquinol-9 [chloroplast] | several | 1.10.3.9 | ATTaz_0_CG10310 and ATTaz_0_CG10360 and ATTaz_0_CG10700 and ATTaz_0_CG11000 and ATTaz_0_CG11200 and ATTaz_0_1G42060 and ATTaz_0_1G59500 and ATTaz_0_1G70150 and ATTaz_0_2G13910 and ATTaz_0_2G29660 and ATTaz_0_2G29860 and ATTaz_0_3G30370 and ATTaz_0_4G28460 and ATTaz_0_5G64940 and AtCg00070 and AtCg00080 and AtCg00220 and AtCg00300 and AtCg00550 and AtCg00560 and AtCg00570 and AtCg00580 and AtCg00690 and AtCg00700 | -
photosystem II | 2 H2O, water [chloroplast] + 4 H+, proton [chloroplast] + 4 Photon [chloroplast] + 2 Plastoquinone-9 [chloroplast] + 0.00847227 prot_G00279 [chloroplast] + 0.0043989 prot_G00287 [chloroplast] + 0.00585607 prot_G00307 [chloroplast] + 0.00411388 prot_G00566 [chloroplast] + 0.00354605 prot_G00567 [chloroplast] + 0.00863284 prot_G00585 [chloroplast] + 0.00334461 prot_G00915 [chloroplast] + 0.00721216 prot_G01119 [chloroplast] + 0.0106272 prot_G01304 [chloroplast] + 0.0170967 prot_G01589 [chloroplast] + 0.00340117 prot_G01626 [chloroplast] + 0.0118793 prot_G01641 [chloroplast] + 0.0266649 prot_G01705 [chloroplast] + 0.0114665 prot_G01724 [chloroplast] + 0.00342562 prot_P56779 [chloroplast] + 0.00150243 prot_P56781 [chloroplast] + 0.0025454 prot_P56782 [chloroplast] + 0.00239724 prot_P56790 [chloroplast] + 0.00163125 prot_P60129 [chloroplast] + 0.00139477 prot_P61839 [chloroplast] + 0.00161446 prot_P62095 [chloroplast] + 0.00152104 prot_P62100 [chloroplast] + 0.00138054 prot_P62109 [chloroplast] + 0.00172321 prot_P62113 [chloroplast] → O2, oxygen [chloroplast] + 4 H+, proton [thylakoidLumen] + 2 Plastoquinol-9 [chloroplast] | several | 1.10.3.9 | ATTaz_0_CG10050 and ATTaz_0_CG10310 and ATTaz_0_CG10360 and ATTaz_0_CG10700 and ATTaz_0_CG10710 and ATTaz_0_1G42060 and ATTaz_0_1G59500 and ATTaz_0_1G70150 and ATTaz_0_2G13910 and ATTaz_0_2G29660 and ATTaz_0_2G29860 and ATTaz_0_3G30370 and ATTaz_0_4G28460 and ATTaz_0_5G64940 and AtCg00070 and AtCg00080 and AtCg00220 and AtCg00300 and AtCg00550 and AtCg00560 and AtCg00570 and AtCg00580 and AtCg00690 and AtCg00700 | -
photosystem II | 2 H2O, water [chloroplast] + 4 H+, proton [chloroplast] + 4 Photon [chloroplast] + 2 Plastoquinone-9 [chloroplast] + 0.00847227 prot_G00279 [chloroplast] + 0.0043989 prot_G00287 [chloroplast] + 0.00585607 prot_G00307 [chloroplast] + 0.00411388 prot_G00566 [chloroplast] + 0.00354605 prot_G00567 [chloroplast] + 0.00863284 prot_G00585 [chloroplast] + 0.00334461 prot_G00915 [chloroplast] + 0.00721216 prot_G01119 [chloroplast] + 0.0106272 prot_G01304 [chloroplast] + 0.0170967 prot_G01604 [chloroplast] + 0.00340117 prot_G01624 [chloroplast] + 0.0118793 prot_G01641 [chloroplast] + 0.00884852 prot_G01678 [chloroplast] + 0.0266649 prot_G01705 [chloroplast] + 0.00342562 prot_P56779 [chloroplast] + 0.00150243 prot_P56781 [chloroplast] + 0.0025454 prot_P56782 [chloroplast] + 0.00239724 prot_P56790 [chloroplast] + 0.00163125 prot_P60129 [chloroplast] + 0.00139477 prot_P61839 [chloroplast] + 0.00161446 prot_P62095 [chloroplast] + 0.00152104 prot_P62100 [chloroplast] + 0.00138054 prot_P62109 [chloroplast] + 0.00172321 prot_P62113 [chloroplast] → O2, oxygen [chloroplast] + 4 H+, proton [thylakoidLumen] + 2 Plastoquinol-9 [chloroplast] | several | 1.10.3.9 | ATTaz_0_CG10050 and ATTaz_0_CG10250 and ATTaz_0_CG10360 and ATTaz_0_CG10570 and ATTaz_0_CG10850 and ATTaz_0_1G42060 and ATTaz_0_1G59500 and ATTaz_0_1G70150 and ATTaz_0_2G13910 and ATTaz_0_2G29660 and ATTaz_0_2G29860 and ATTaz_0_3G30370 and ATTaz_0_4G28460 and ATTaz_0_5G64940 and AtCg00070 and AtCg00080 and AtCg00220 and AtCg00300 and AtCg00550 and AtCg00560 and AtCg00570 and AtCg00580 and AtCg00690 and AtCg00700 | -